Aspergillus_flavus_NRRL_21882_GCA_002443195.2-O--171.26115694713243 (zoey-rw/soil_microbe_GEMs): Galactose metabolism
Organism: Aspergillus flavus
8 reactions and 4 genes.
The model file names no subsystems; reactions are grouped by the subsystem or pathway that their identifiers have in BiGG, VMH, KEGG or MetaCyc, so a group may be only a fragment of its pathway.

reaction | equation | compartment | EC | gene rule | PMID
ATP:D-galactose 1-phosphotransferase (2.7.1.6) | ATP(4-) + D-galactopyranose => ADP(3-) + alpha-D-galactose 1-phosphate(2-) + H+ | cytosol | 2.7.1.6 | RAQ53308.1 | -
UTP:D-galactose-1-phosphate uridylyltransferase (2.7.7.10) | alpha-D-galactose 1-phosphate(2-) + H+ + UTP(4-) => diphosphate(3-) + UDP-alpha-D-galactose(2-) | cytosol | 2.7.7.10 | - | -
UDP-glucose:D-galactose-1-phosphate uridylyltransferase (2.7.7.12) | alpha-D-galactose 1-phosphate(2-) + UDP-D-glucose(2-) <=> alpha-D-glucose 1-phosphate(2-) + UDP-alpha-D-galactose(2-) | cytosol | 2.7.7.12 | RAQ46150.1 | -
UDP-glucose 4-epimerase UDP-D-glucose 4-epimerase (5.1.3.2) | UDP-alpha-D-galactose(2-) <=> UDP-D-glucose(2-) | cytosol | 5.1.3.2, 5.1.3.3 | RAQ54879.1 | -
Galactosylglycerol galactohydrolase (3.2.1.22) | D-galactopyranose + glycerol <=> 3-beta-D-galactosyl-sn-glycerol + H2O | cytosol | 3.2.1.22 | RAQ44733.1 | -
1-D-Galactosyl-myo-inositol galactohydrolase (3.2.1.22) | myo-Inositol + D-galactopyranose <=> alpha-D-galactosyl-(1->3)-1D-myo-inositol + H2O | cytosol | 3.2.1.22 | RAQ44733.1 | -
Epimelibiose galactohydrolase (3.2.1.22) | D-mannose + D-galactopyranose <=> epimelibiose + H2O | cytosol | 3.2.1.22 | RAQ44733.1 | -
Melibiitol galactohydrolase (3.2.1.22) | D-sorbitol + D-galactopyranose <=> melibiitol + H2O | cytosol | 3.2.1.22 | RAQ44733.1 | -